AGORA2 Salmonella enterica subsp enterica serovar Enteritidis str CDC 2010K 1791: Tetrahydrobiopterin metabolism
Organism: Salmonella enterica subsp enterica serovar Enteritidis str CDC 2010K 1791
3 reactions and 2 genes.

- 6,7-dihydrobiopterin + H+ + NADH → NAD+ + 5,6,7,8-tetrahydrobiopterin in the cytosol. 6, 7-Dihydropteridine Reductase (EC 1.5.1.34), encoded by SEEE1791_RS44485.
- GTP + H2O → 7,8-dihydroneopterin 3-triphosphate(4-) + Formate + H+ in the cytosol. GTP Cyclohydrolase I (EC 3.5.4.16), encoded by 886728.3.3405_1.peg.
- 6,7-dihydrobiopterin + H+ + NADPH → NADP+ + 5,6,7,8-tetrahydrobiopterin in the cytosol. NADPH:6, 7-Dihydropteridine Oxidoreductase Ec:1.5.1.34, encoded by SEEE1791_RS44485.